One subsystem of fwgem Ectocarpus sp6 SP, a genome-scale metabolic model of Ectocarpus: 3 reactions and 9 genes.

- 2-phospho-D-glycerate <=> phosphoenolpyruvate + H2O in the cytosol. 2-Phospho-D-glycerate hydro-lyase, encoded by (Ecto_sp6_S_contig3_9117_1) or (Ecto_sp6_S_contig13_2699_1) or (Ecto_sp6_S_contig157_4334_1 and Ecto_sp6_S_contig237_7324_1).
- H+ + phosphoenolpyruvate + ADP => pyruvate + ATP in the cytosol. ATP:pyruvate O2-phosphotransferase, encoded by (Ecto_sp6_S_contig33_9892_1) or (Ecto_sp6_S_contig22_6929_1) or (Ecto_sp6_S_contig12_2033_1) or (Ecto_sp6_S_contig13_2702_1).
- CoA + pyruvate + NAD+ => acetyl-CoA + CO2 + NADH in the cytosol. pyruvate dehydrogenase (NAD+), encoded by Ecto_sp6_S_contig14_3559_1.

Subsystem: photosynthetic 3-hydroxybutanoate biosynthesis (engineered)